AGORA2 Streptococcus mutans TCI 191: Reactions with no subsystem
Organism: Streptococcus mutans TCI 191
12 reactions and 13 genes.

1. ATP synthase (four protons for one ATP) (ATPS4), EC 3.6.3.14
   ADP [cytosol] + 4 H+ [extracellular space] + phosphate [cytosol] -> ATP [cytosol] + H2O [cytosol] + 3 H+ [cytosol]
   Genes: unknown gene and K9I_RS0106580 and (K9I_RS0106565 or I6L88_RS02085 [WP_002262939.1]) and K9I_RS0106585 and unknown genes and K9I_RS0106570 and unknown gene and K9I_RS0106575
   MetaNetX MNXR81785

2. cytochrome oxidase bd (ubiquinol-8: 2 protons) (CYTBD), EC 1.10.3.14
   2 H+ [cytosol] + 0.5 O2 [cytosol] + Ubiquinol-8 [cytosol] -> H2O [cytosol] + 2 H+ [extracellular space] + Ubiquinone-8 [cytosol]
   Genes: K9I_RS0105080 and unknown genes and K9I_RS0105075 and unknown genes
   MetaNetX MNXR55178

3. Fe2 NAD oxidoreductase (FE2DH)
   2 Fe2+ + H+ + NAD+ <-> 2 Fe3+ + NADH  (cytosol)
   Genes: K9I_RS0102325
   MetaNetX MNXR7459

4. bio1
   0.0079397 10-Formyltetrahydrofolate + 0.0079397 2-Demethylmenaquinone 8 + 0.0079397 5-Methyltetrahydrofolate + 0.0079397 acyl carrier protein + 0.0018061 Peptidoglycan polymer (n subunits) + 0.0079397 Adenosylcobalamin + 0.0018061 Anteisoheptadecanoyllipoteichoic acid (n=24), linked, unsubstituted + 0.0018061 Anteisoheptadecanoyllipoteichoic acid (n=24), linked, N-acetyl-D-glucosamine + 0.0018061 Anteisoheptadecanoyllipoteichoic acid (n=24), linked, D-alanine substituted + 0.0018061 Anteisoheptadecanoyllipoteichoic acid (n=24), linked, glucose substituted + 0.26756 L-alanine + 0.0079397 S-Adenosyl-L-methionine + 0.1934 L-arginine + 0.14833 L-asparagine + 0.14833 L-aspartate + 41.2914 ATP + 0.0079397 calcium(2+) + 0.0079397 Chloride + 0.0085871 cardiolipin (tetraoctadecanoyl, n-C18:0) + 0.0085871 cardiolipin (14-methyl-hexadecanoyl, anteiso-C17) + 0.0085871 cardiolipin (15-methyl-hexadecanoyl, iso-C17) + 0.0079397 CoA + 0.0079397 Co2+ + 0.026124 CTP + 0.0079397 Cu2+ + 0.056954 L-cysteine + 0.016932 dATP + 0.0099445 dCTP + 0.0099445 dGTP + DNA replication + 0.016932 dTTP + 0.0079397 FAD + 0.0079397 Fe2+ + 0.0079397 Fe3+ + 0.261 L-glutamine + 0.261 L-glutamate + 0.40933 Glycine + 0.0018061 glycerol teichoic acid (n=45), linked, unsubstituted + 0.0018061 glycerol teichoic acid (n=45), linked, D-ala substituted + 0.0018061 glycerol teichoic acid (n=45), linked, glucose substituted + 0.0079397 Reduced glutathione + 0.042403 GTP + 41.257 H+ + 0.081948 L-histidine + 0.0018061 Isoheptadecanoyllipoteichoic acid (n=24), linked, unsubstituted + 0.0018061 Isoheptadecanoyllipoteichoic acid (n=24), linked, N-acetyl-D-glucosamine + 0.0018061 Isoheptadecanoyllipoteichoic acid (n=24), linked, D-alanine substituted + 0.0018061 Isoheptadecanoyllipoteichoic acid (n=24), linked, glucose substituted + 0.27043 L-isoleucine + 0.0079397 potassium + 0.34746 L-leucine + 0.3237 L-lysine + 0.1135 L-methionine + 0.0079397 magnesium + 0.0079397 Mn2+ + 0.0079397 Menaquinone 8 + 0.0079397 NAD+ + 0.0079397 NADP+ + 0.0085871 phosphatidylethanolamine (dioctadecanoyl, n-C18:0) + 0.0085871 Phosphatidylethanolamine (14-methyl-hexadecanoyl, anteiso-C17) + 0.0085871 Phosphatidylethanolamine (15-methyl-hexadecanoyl, iso-C17) + 0.0085871 Phosphatidylglycerol (dioctadecanoyl, n-C18:0) + 0.0085871 Phosphatidylglycerol (14-methyl-hexadecanoyl, anteiso-C17) + 0.0085871 Phosphatidylglycerol (15-methyl-hexadecanoyl, iso-C17) + 0.17619 L-phenylalanine + 0.0079397 Protoheme + 0.16103 L-proline + Protein biosynthesis + 0.0079397 Putrescine + 0.0079397 Pyridoxal 5-phosphate + 0.0079397 Ubiquinone-8 + 0.0079397 Riboflavin + RNA transcription + 0.21675 L-serine + 0.0079397 Siroheme + 0.0079397 sulfate + 0.0079397 Spermidine + 0.0018061 Stearoyllipoteichoic acid (n=24), linked, unsubstituted + 0.0018061 Stearoyllipoteichoic acid (n=24), linked, N-acetyl-D-glucosamine + 0.0018061 Stearoyllipoteichoic acid (n=24), linked, D-alanine substituted + 0.0018061 Stearoyllipoteichoic acid (n=24), linked, glucose substituted + 0.0018061 minor teichoic acid (acetylgalactosamine glucose phosphate, n=30) + 0.0079397 5,6,7,8-Tetrahydrofolate + 0.0079397 Thiamine diphosphate + 0.18684 L-threonine + 0.054496 L-tryptophan + 0.11104 L-tyrosine + 0.0018061 Undecaprenyl diphosphate + 0.028225 UTP + 0.30772 L-valine + 0.0079397 Zinc -> 0.0072242 Peptidoglycan polymer (n-1 subunits) + 41.257 ADP + 0.0079397 apoprotein + Produced biomass + 0.0079397 Cobinamide + 0.0079397 5,6-Dimethylbenzimidazole + 45.354 H2O + 41.2491 phosphate + 0.1849 Diphosphate  (cytosol)

5. flavin reductase (NAD) (FLVRx), EC 1.5.1.36, 1.5.1.41
   H+ + NADH + Riboflavin -> NAD+ + Reduced riboflavin  (cytosol)
   Genes: K9I_RS0102470
   MetaNetX MNXR82867

6. ferredoxin oxidoreductase (FRDOr), EC 1.18.1.2
   Reduced ferredoxin + NADP+ <-> Oxidized ferredoxin + H+ + NADPH  (cytosol)
   Genes: WP_019313187.1
   MetaNetX MNXR2293

7. NADH dehydrogenase (menaquinone-8 & 0 protons) (NADH10), EC 1.6.5.3
   H+ + Menaquinone 8 + NADH -> Menaquinol 8 + NAD+  (cytosol)
   Genes: I6L88_RS06350 [WP_002262062.1]
   MetaNetX MNXR83428

8. NADH dehydrogenase (ubiquinone-8 ) (NADH5), EC 1.6.5.3
   H+ + NADH + Ubiquinone-8 -> NAD+ + Ubiquinol-8  (cytosol)
   Genes: I6L88_RS06350 [WP_002262062.1]
   MetaNetX MNXR83430

9. NADH dehydrogenase (ubiquinone-8 & 3.5 protons) (NADH6), EC 1.6.5.3
   4.5 H+ [cytosol] + NADH [cytosol] + Ubiquinone-8 [cytosol] -> 3.5 H+ [extracellular space] + NAD+ [cytosol] + Ubiquinol-8 [cytosol]
   Genes: WP_002268749.1
   MetaNetX MNXR83431

10. NADH dehydrogenase (menaquinone-8 & 2 protons) (NADH7), EC 1.6.5.3
   3 H+ [cytosol] + Menaquinone 8 [cytosol] + NADH [cytosol] -> 2 H+ [extracellular space] + Menaquinol 8 [cytosol] + NAD+ [cytosol]
   Genes: WP_002268749.1
   MetaNetX MNXR69516

11. NADH dehydrogenase (demethylmenaquinone-8 & 2.8 protons) (NADH8), EC 1.6.5.3
   2-Demethylmenaquinone 8 [cytosol] + 3.8 H+ [cytosol] + NADH [cytosol] -> 2-Demethylmenaquinol 8 [cytosol] + 2.8 H+ [extracellular space] + NAD+ [cytosol]
   Genes: WP_002268749.1
   MetaNetX MNXR69517

12. NADH dehydrogenase (demethylmenaquinone-8 & 0 protons) (NADH9), EC 1.6.5.3
   2-Demethylmenaquinone 8 + H+ + NADH -> 2-Demethylmenaquinol 8 + NAD+  (cytosol)
   Genes: I6L88_RS06350 [WP_002262062.1]
   MetaNetX MNXR26765

Genes: K9I_RS0106580, K9I_RS0106565, I6L88_RS02085, K9I_RS0106585, K9I_RS0106570, K9I_RS0106575, K9I_RS0105080, K9I_RS0105075, K9I_RS0102325, K9I_RS0102470, WP_019313187.1, I6L88_RS06350, WP_002268749.1